Path2Models BMID000000141165: Reactions with no subsystem
Organism: Plasmodium falciparum (isolate Dd2)
14 reactions and 16 genes.

1. R03157 (MNXR15262_i), EC 3.1.2.4, 6.2.1.-
   CoA + ATP + 3-hydroxypropanoate <=> 3-hydroxypropanoyl-CoA(4-) + ADP + phosphate  (intracellular)
   Genes: PFDG_00281
   KEGG R03157

2. 3-methyl-2-oxobutanoate:[dihydrolipoyllysine-residue (2-methylpropanoyl)transferase] lipoyllysine 2-oxidoreductase (decarboxylating, acceptor-2-methylpropanoylating) (MNXR48459_i), EC 1.2.4.4
   H(+) + 3-methyl-2-oxobutanoate + Enzyme N6-(lipoyl)lysine <=> CO(2) + [Dihydrolipoyllysine-residue (2-methylpropanoyl)transferase] S-(2-methylpropanoyl)dihydrolipoyllysine  (intracellular)
   Genes: PFDG_00426 or PFDG_02699
   KEGG R01701

3. (S)-3-Methyl-2-oxopentanoate:[dihydrolipoyllysine-residue (2-methylpropanoyl)transferase] lipoyllysine 2-oxidoreductase (decarboxylating, acceptor-2-methylpropanoylating) (MNXR48658_i), EC 1.2.4.4
   H(+) + (S)-3-methyl-2-oxovalerate + Enzyme N6-(lipoyl)lysine <=> CO(2) + [Dihydrolipoyllysine-residue (2-methylpropanoyl)transferase] S-(2-methylbutanoyl)dihydrolipoyllysine  (intracellular)
   Genes: PFDG_00426 or PFDG_02699
   KEGG R04225

4. 4-methyl-2-oxopentanoate:[dihydrolipoyllysine-residue (2-methylpropanoyl)transferase] lipoyllysine 2-oxidoreductase (decarboxylating, acceptor-2-methylpropanoylating) (MNXR48460_i), EC 1.2.4.4
   H(+) + 4-methyl-2-oxopentanoate + Enzyme N6-(lipoyl)lysine <=> CO(2) + [Dihydrolipoyllysine-residue (2-methylpropanoyl)transferase] S-(3-methylbutanoyl)dihydrolipoyllysine  (intracellular)
   Genes: PFDG_00426 or PFDG_02699
   KEGG R01702

5. pyruvate:NAD+ 2-oxidoreductase (CoA-acetylating) (MNXR4132_i), EC 1.2.1.-, 1.2.1.51, 1.2.4.1, 1.8.1.4, 2.3.1.12
   CoA + pyruvate + NAD(+) <=> NADH(2-) + CO(2) + acetyl-CoA(4-)  (intracellular)
   Genes: PFDG_01246 or PFDG_01826 or PFDG_01917 or PFDG_01994 or PFDG_04165
   KEGG R00209

6. Acetyl-CoA:carbon-dioxide ligase (ADP-forming) (MNXR48676_i), EC 6.4.1.2
   acetyl-CoA(4-) + Carboxybiotin-carboxyl-carrier protein <=> malonyl-CoA(5-) + Holo-[carboxylase]  (intracellular)
   Genes: PFDG_02111
   KEGG R04386

7. biotin-carboxyl-carrier-protein:carbon-dioxide ligase (ADP-forming) (MNXR48675_i), EC 6.3.4.14
   ATP + bicarbonate + Holo-[carboxylase] <=> Carboxybiotin-carboxyl-carrier protein + ADP + phosphate  (intracellular)
   Genes: PFDG_02111
   KEGG R04385

8. 2-Oxoglutarate dehydrogenase complex (MNXR595_i), EC 1.2.1.52, 1.2.4.2, 1.8.1.4, 2.3.1.61
   CoA + 2-oxoglutarate + NAD(+) <=> NADH(2-) + CO(2) + succinyl-CoA(5-)  (intracellular)
   Genes: PFDG_00626 or PFDG_01826 or PFDG_01917 or PFDG_02142
   KEGG R08549

9. 2-oxoglutarate:[dihydrolipoyllysine-residue succinyltransferase]-lipoyllysine 2-oxidoreductase (decarboxylating, acceptor-succinylating) (MNXR48458_i), EC 1.2.4.2
   2 H(+) + 2-oxoglutarate + Enzyme N6-(lipoyl)lysine <=> CO(2) + [Dihydrolipoyllysine-residue succinyltransferase] S-succinyldihydrolipoyllysine  (intracellular)
   Genes: PFDG_00626 or PFDG_01826 or PFDG_01917 or PFDG_02142
   KEGG R01700

10. citrate hydroxymutase (MNXR30608_i), EC 4.2.1.3
   isocitrate(3-) <=> citrate  (intracellular)
   Genes: PFDG_02678
   KEGG R01324

11. citrate oxaloacetate-lyase (forming acetate from the pro-S carboxymethyl group of citrate) (MNXR1171_i), EC 4.1.3.6
   citrate <=> acetate + oxaloacetate  (intracellular)
   Genes: PFDG_00466
   KEGG R00362

12. methanol:hydrogen-peroxide oxidoreductase (MNXR4427_i), EC 1.11.1.21, 1.11.1.6, 1.11.1.7
   2 H2O + formaldehyde <=> methanol + hydrogen peroxide  (intracellular)
   Genes: PFDG_00119
   KEGG R00602

13. succinate:acceptor oxidoreductase (MNXR56677_i), EC 1.3.99.1
   AH2 + fumarate(2-) <=> succinate(2-) + an oxidized electron acceptor  (intracellular)
   Genes: PFDG_02621 or PFDG_04097
   KEGG R00412

14. BIOMASS_REACTION
   glycine + L-tyrosine zwitterion + L-aspartate(1-) + L-lysinium(1+) + L-threonine zwitterion + L-isoleucine zwitterion + L-leucine zwitterion + L-valine zwitterion + L-argininium(1+) + L-asparagine zwitterion + glutamate(1-) + L-glutamine zwitterion + L-proline + L-histidine zwitterion + L-alanine zwitterion + L-serine + L-cysteine zwitterion + L-methionine zwitterion + L-phenylalanine + L-tryptophan zwitterion + AMP + GMP(3-) + CMP + UMP(2-) + dAMP + dGMP(2-) + dCMP(2-) + dTMP + glycogen + ATP => ADP + phosphate + biomass  (biomass)

Genes: PFDG_02111, PFDG_00281, PFDG_00426, PFDG_02699, PFDG_02678, PFDG_00119, PFDG_01246, PFDG_01826, PFDG_01917, PFDG_01994, PFDG_04165, PFDG_00626, PFDG_02142, PFDG_02621, PFDG_04097, PFDG_00466